One subsystem of AGORA2 Salmonella enterica subsp houtenae serovar 16 z4 z32 str RKS3027, a genome-scale metabolic model of Salmonella enterica subsp houtenae serovar 16 z4 z32 str RKS3027, version 2.01: 23 reactions and 19 genes.

1. 4-amino-4-deoxychorismate synthase, EC 2.6.1.85
   chorismate + L-glutamine -> 4-amino-4-deoxychorismate + L-glutamate  (cytosol)
   Genes: 1240348.7.1772_22.peg or 1240348.7.3425_21.peg

2. 4-aminobenzoate synthase, EC 4.1.3.38
   4-amino-4-deoxychorismate -> 4-Aminobenzoate + H+ + Pyruvate  (cytosol)
   Genes: 1240348.7.1049.peg

3. dihydropteroate synthase, EC 2.5.1.15
   2-Amino-4-hydroxy-6-hydroxymethyl-7,8-dihydropteridine + 4-Aminobenzoate -> Dihydropteroate + H2O  (cytosol)
   Genes: D088_RS1000000986530

4. dihydrofolate synthase, EC 6.3.2.12
   ATP + Dihydropteroate + L-glutamate -> ADP + 7,8-Dihydrofolate + H+ + phosphate  (cytosol)
   Genes: 1240348.7.2262_11_19.peg

5. dihydrofolate reductase, EC 1.5.1.3
   7,8-Dihydrofolate + NADP+ <-> Folate + NADPH  (cytosol)
   Genes: D088_RS1000000972710

6. Dihydrofolate Reductase, EC 1.5.1.3
   7,8-Dihydrofolate + H+ + NADPH <-> NADP+ + 5,6,7,8-Tetrahydrofolate  (cytosol)
   Genes: 1240348.7.109_12.peg

7. TetrahydrofolateL-glutamate gamma-ligase (ADP-forming), EC 6.3.2.17
   ATP + L-glutamate + 5,6,7,8-Tetrahydrofolate -> ADP + H+ + phosphate + Tetrahydrofolyl-[Glu](2)  (cytosol)
   Genes: 1240348.7.2262_11_19.peg

8. dihydropteroate synthase, EC 2.5.1.15
   2-Amino-4-hydroxy-6-hydroxymethyl-7,8-dihydropteridine diphosphate + 4-Aminobenzoate -> Dihydropteroate + Diphosphate  (cytosol)
   Genes: 1240348.7.3214.peg

9. Folylpolyglutamate Synthetase (10Fthf), EC 6.3.2.17
   10-Formyltetrahydrofolate + ATP + 4 L-glutamate -> 10-formyltetrahydrofolate-[Glu](5) + ADP + 3 H2O + H+ + phosphate  (cytosol)
   Genes: D088_RS1000000982180 and D088_RS1000000982180

10. alkaline phosphatase (Dihydroneopterin), EC 3.1.3.1
   7,8-dihydroneopterin 3-triphosphate(4-) + 3 H2O -> Dihydroneopterin + 2 H+ + 3 phosphate  (cytosol)

11. dihydroneopterin aldolase, EC 4.1.2.25
   Dihydroneopterin -> 2-Amino-4-hydroxy-6-hydroxymethyl-7,8-dihydropteridine + glycolaldehyde  (cytosol)
   Genes: 1240348.7.3022_7.peg

12. 2-amino-4-hydroxy-6-hydroxymethyldihydropteridine diphosphokinase, EC 2.7.6.3
   2-Amino-4-hydroxy-6-hydroxymethyl-7,8-dihydropteridine + ATP -> 2-Amino-4-hydroxy-6-hydroxymethyl-7,8-dihydropteridine diphosphate + AMP + H+  (cytosol)
   Genes: 1240348.7.218.peg

13. Meso-diaminopimelate D-dehydrogenase, EC 1.4.1.16
   meso-2,6-Diaminoheptanedioate + H2O + NADP+ <-> H+ + L-2-Amino-6-oxopimelate + NADPH + Ammonium  (cytosol)
   Genes: 1240348.7.2268.peg or 1240348.7.2831.peg

14. Dihydroneopterin triphosphate pyrophosphatase, EC 3.6.1.-
   7,8-dihydroneopterin 3-triphosphate(4-) + H2O -> Dihydroneopterin monophosphate + H+ + Diphosphate  (cytosol)
   Genes: 1240348.7.1883_4.peg

15. 5-Formethyltetrahydrofolate Cyclo-Ligase, EC 6.3.3.2
   5-formyltetrahydrofolate(2-) + ATP -> ADP + 5,10-Methenyltetrahydrofolate + phosphate  (cytosol)
   Genes: D088_RS1000000985025

16. Methenyltetrahydrofolate Cyclohydrolase, EC 3.5.4.9
   H2O + 5,10-Methenyltetrahydrofolate <-> 10-Formyltetrahydrofolate + H+  (cytosol)
   Genes: D088_RS1000000974220 and D088_RS1000000974220

17. formyltetrahydrofolate deformylase, EC 3.5.1.10
   10-Formyltetrahydrofolate + H2O -> Formate + H+ + 5,6,7,8-Tetrahydrofolate  (cytosol)
   Genes: D088_RS1000000979495

18. Methylenetetrahydrofolate Dehydrogenase (NADP), EC 1.5.1.5
   5,10-Methylenetetrahydrofolate + NADP+ <-> 5,10-Methenyltetrahydrofolate + NADPH  (cytosol)
   Genes: D088_RS1000000974220 and D088_RS1000000974220

19. methylenetetrahydrofolate reductase NADPH2, EC 1.5.1.20
   5-Methyltetrahydrofolate + NADP+ <-> 2 H+ + 5,10-Methylenetetrahydrofolate + NADPH  (cytosol)
   Genes: D088_RS1000000989575

20. GTP 7, 8-8, 9-Dihydrolase, EC 3.5.4.16
   GTP + H2O -> Formamidopyrimidine nucleoside triphosphate  (cytosol)
   Genes: D088_RS1000000981670

21. Formamidopyrimidine Nucleoside Triphosphate 7, 8-8, 9-Dihydrolase, EC 3.5.4.16
   Formamidopyrimidine nucleoside triphosphate + H2O -> 2,5-Diaminopyrimidine nucleoside triphosphate + Formate + H+  (cytosol)
   Genes: D088_RS1000000981670

22. GTP 7, 8-8, 9-Dihydrolase, EC 3.5.4.16
   2,5-Diaminopyrimidine nucleoside triphosphate -> 2,5-Diamino-6-(5-triphosphoryl-3,4-trihydroxy-2-oxopentyl)- amino-4-oxopyrimidine  (cytosol)
   Genes: D088_RS1000000981670

23. 2-Amino-4-Hydroxy-6- (Erythro-1, 2, 3-Trihydroxypropyl) Dihydropteridine Triphosphate 7, 8-8, 9-Dihydrolase, EC 3.5.4.16
   7,8-dihydroneopterin 3-triphosphate(4-) + H2O -> 2,5-Diamino-6-(5-triphosphoryl-3,4-trihydroxy-2-oxopentyl)- amino-4-oxopyrimidine  (cytosol)
   Genes: D088_RS1000000981670

Subsystem: Folate metabolism